Lipoic acid metabolism in Shewanella sp. (strain MR-4)
Subsystem of Path2Models BMID000000141015, a genome-scale metabolic model of Shewanella sp. (strain MR-4). It holds 4 reactions and 2 genes.
The model assigns no subsystems; reactions are grouped by the KEGG pathway of their KEGG reaction, so a group may be only a fragment of its pathway. Arrows are two-way because the pipeline did not curate directions.

1. protein N6-(octanoyl)lysine:sulfur sulfurtransferase, EC 2.8.1.8
   2 5'-deoxyadenosine + 2 L-methionine zwitterion + a [lipoyl-carrier protein] N6-lipoyl-L-lysine <-> 2 S-adenosyl-L-methionine + Protein N6-(octanoyl)lysine + 2 a sulfur acceptor  (intracellular)
   Genes: Shewmr4_0984

2. octanoyl-[acp]:protein N6-octanoyltransferase, EC 2.3.1.181
   apoprotein + octanoyl-[acyl-carrier protein] <-> Protein N6-(octanoyl)lysine + holo-[acyl-carrier protein]  (intracellular)
   Genes: Shewmr4_0985

3. lipoyl-[acp]:protein N6-lipoyltransferase, EC 2.3.1.181
   holo-[acyl-carrier protein] + a [lipoyl-carrier protein] N6-lipoyl-L-lysine <-> Lipoyl-[acp] + apoprotein  (intracellular)
   Genes: Shewmr4_0985

4. octanoyl-[acp]:sulfur sulfurtransferase, EC 2.8.1.8
   2 5'-deoxyadenosine + 2 L-methionine zwitterion + Lipoyl-[acp] <-> 2 S-adenosyl-L-methionine + 2 a sulfur acceptor + octanoyl-[acyl-carrier protein]  (intracellular)
   Genes: Shewmr4_0984